Acetobacter_nitrogenifigens_DSM_23921_SEED_model (sandialabs/RetSynth): Fructose and mannose metabolism
Organism: Acetobacter nitrogenifigens DSM 23921 = NBRC 105050
4 reactions and 5 genes.
The model file names no subsystems; reactions are grouped by the subsystem or pathway that their identifiers have in BiGG, VMH, KEGG or MetaCyc, so a group may be only a fragment of its pathway.

1. D-Mannose 6-phosphate 1,6-phosphomutase (rxn01329_c0), EC 5.4.2.8
   D-mannose-6-phosphate ⇌ D-Mannose1-phosphate  (cytosol_0)
   Genes: kb|g.206997.CDS.272

2. GDP:D-mannose-1-phosphate guanylyltransferase (rxn00640_c0), EC 2.7.7.22
   D-Mannose1-phosphate + GDP ⇌ H+ + Phosphate + GDP-mannose  (cytosol_0)
   Genes: kb|g.206997.CDS.326

3. GDPmannose 4,6-hydro-lyase (rxn00642_c0), EC 4.2.1.47
   GDP-mannose → H2O + GDP-4-dehydro-D-rhamnose  (cytosol_0)
   Genes: kb|g.206997.CDS.3026

4. D-Mannitol:NAD+ 2-oxidoreductase (rxn00629_c0), EC 1.1.1.11
   D-Mannitol + NAD ⇌ H+ + NADH + D-Fructose  (cytosol_0)
   Genes: kb|g.206997.CDS.1502 or kb|g.206997.CDS.2526